Cardiolipin Biosynthesis CL(20:2(11Z,14Z)/18:0/14:0/18:2(9Z,12Z)) (SMP0693792)

Organism: Rattus norvegicus
Category: Metabolite Pathway / Metabolic
Propagated by homology from SMP0238155

Summary:
Cardiolipin (CL) is an important component of the inner mitochondrial membrane where it constitutes about 20% of the total lipid composition. It is essential for the optimal function of numerous enzymes that are involved in mitochondrial energy metabolism (Wikipedia). Cardiolipin biosynthesis occurs mainly in the mitochondria, but there also exists an alternative synthesis route for CDP-diacylglycerol that takes place in the endoplasmic reticulum. This second route may supplement this pathway. All membrane-localized enzymes are coloured dark green in the image. First, dihydroxyacetone phosphate (or glycerone phosphate) from glycolysis is used by the cytosolic enzyme glycerol-3-phosphate dehydrogenase [NAD(+)] to synthesize sn-glycerol 3-phosphate. Second, the mitochondrial outer membrane enzyme glycerol-3-phosphate acyltransferase esterifies an acyl-group to the sn-1 position of sn-glycerol 3-phosphate to form 1-acyl-sn-glycerol 3-phosphate (lysophosphatidic acid or LPA). Third, the enzyme 1-acyl-sn-glycerol-3-phosphate acyltransferase converts LPA into phosphatidic acid (PA or 1,2-diacyl-sn-glycerol 3-phosphate) by esterifying an acyl-group to the sn-2 position of the glycerol backbone. PA is then transferred to the inner mitochondrial membrane to continue cardiolipin synthesis. Fourth, magnesium-dependent phosphatidate cytidylyltransferase catalyzes the conversion of PA into CDP-diacylglycerol. Fifth, CDP-diacylglycerol--glycerol-3-phosphate 3-phosphatidyltransferase synthesizes phosphatidylglycerophosphate (PGP). Sixth, phosphatidylglycerophosphatase and protein-tyrosine phosphatase dephosphorylates PGP to form phosphatidylglycerol (PG). Last, cardiolipin synthase catalyzes the synthesis of cardiolipin by transferring a phosphatidyl group from a second CDP-diacylglycerol to PG. It requires a divalent metal cation cofactor.

References:
PMID 15057822, PMID 22673903, PMID 15489334, PMID 15632090